S-methyl-5-thio-alpha-D-ribose 1-phosphate degradation III in an organism or community that the file does not name
Subsystem of filtered-Reactions.tbl (DriesClose/Validation-PaRMMoSaHN), a genome-scale metabolic model of an organism or community that the file does not name. It holds 3 reactions and 4 genes.

1. O-acetyl-L-homoserine:methanethiol 3-amino-3-carboxypropyltransferase (rxn00453_c0), EC 2.5.1.49
   MTTL + O-Acetyl-L-homoserine -> H+ + L-Methionine + Acetate  (cytosol)
   Genes: OCPOBL_12685 or OCPOBL_19715

2. O-acetyl-L-homoserine:hydrogen sulfide S-(3-amino-3-carboxypropyl)transferase (rxn00952_c0), EC 2.5.1.49
   O-Acetyl-L-homoserine + H2S -> Acetate + Homocysteine  (cytosol)
   Genes: OCPOBL_12685 or OCPOBL_19715

3. O3-acetyl-L-serine:thiosulfate 2-amino-2-carboxyethyltransferase (reducing, L-cysteine-forming) (rxn05733_c0), EC 2.5.1.49
   O-Acetyl-L-serine + H2S2O3 + trdrd -> H+ + Acetate + L-Cysteine + Sulfite + trdox  (cytosol)
   Genes: OCPOBL_12685 or OCPOBL_12690 or OCPOBL_17440 or OCPOBL_19715

Genes: OCPOBL_12685, OCPOBL_19715, OCPOBL_12690, OCPOBL_17440